Cardiolipin Biosynthesis CL(i-12:0/i-15:0/17:0/19:0) (PW597248)

Organism: Bos taurus
Category: Metabolic
Propagated by homology from PW412390

Description
Cardiolipin (CL) is an important component of the inner mitochondrial membrane where it constitutes about 20% of the total lipid composition. It is essential for the optimal function of numerous enzymes that are involved in mitochondrial energy metabolism (Wikipedia). Cardiolipin biosynthesis occurs mainly in the mitochondria, but there also exists an alternative synthesis route for CDP-diacylglycerol that takes place in the endoplasmic reticulum. This second route may supplement this pathway. All membrane-localized enzymes are coloured dark green in the image. First, dihydroxyacetone phosphate (or glycerone phosphate) from glycolysis is used by the cytosolic enzyme glycerol-3-phosphate dehydrogenase [NAD(+)] to synthesize sn-glycerol 3-phosphate. Second, the mitochondrial outer membrane enzyme glycerol-3-phosphate acyltransferase esterifies an acyl-group to the sn-1 position of sn-glycerol 3-phosphate to form 1-acyl-sn-glycerol 3-phosphate (lysophosphatidic acid or LPA). Third, the enzyme 1-acyl-sn-glycerol-3-phosphate acyltransferase converts LPA into phosphatidic acid (PA or 1,2-diacyl-sn-glycerol 3-phosphate) by esterifying an acyl-group to the sn-2 position of the glycerol backbone. PA is then transferred to the inner mitochondrial membrane to continue cardiolipin synthesis. Fourth, magnesium-dependent phosphatidate cytidylyltransferase catalyzes the conversion of PA into CDP-diacylglycerol. Fifth, CDP-diacylglycerol--glycerol-3-phosphate 3-phosphatidyltransferase synthesizes phosphatidylglycerophosphate (PGP). Sixth, phosphatidylglycerophosphatase and protein-tyrosine phosphatase dephosphorylates PGP to form phosphatidylglycerol (PG). Last, cardiolipin synthase catalyzes the synthesis of cardiolipin by transferring a phosphatidyl group from a second CDP-diacylglycerol to PG. It requires a divalent metal cation cofactor.

Proteins
Glycerol-3-phosphate dehydrogenase [NAD(+)], cytoplasmic (GPD1, Q5EA88); Glycerol-3-phosphate dehydrogenase [NAD(+)], cytoplasmic (GPD1, Q2HJE6); Phosphatidate cytidylyltransferase 2 (CDS2, A0JNC1); CDP-diacylglycerol--glycerol-3-phosphate 3-phosphatidyltransferase, mitochondrial (PGS1, Q2KJ28); Glycerol-3-phosphate acyltransferase; 1-Acyl-sn-glycerol-3-phosphate acyltransferase epsilon; Phosphatidylglycerophosphatase and protein-tyrosine phosphatase 1; Cardiolipin synthase

Genes in the diagram
GPAM, AGPAT4, PTPMT1, CRLS1

Metabolites
CDP-DG(i-12:0/i-15:0); Coenzyme A; Cytidine monophosphate; Cytidine triphosphate; Dihydroxyacetone phosphate; Glycerol 3-phosphate; Hydrogen Ion; Isododecanoyl-CoA; Isopentadecanoyl-CoA; LysoPA(i-12:0/0:0); NAD; NADH; PA(i-12:0/i-15:0); PG(16:0/16:0); PGP(i-12:0/i-15:0); Phosphate; Pyrophosphate; Water

Reactions among these elements
1. Dihydroxyacetone phosphate + NADH => Glycerol 3-phosphate + NAD; enzyme: Glycerol-3-phosphate dehydrogenase [NAD(+)], cytoplasmic (GPD1)
2. Isododecanoyl-CoA + Glycerol 3-phosphate => Coenzyme A + LysoPA(i-12:0/0:0); enzyme: Glycerol-3-phosphate acyltransferase
3. LysoPA(i-12:0/0:0) + Isopentadecanoyl-CoA => PA(i-12:0/i-15:0) + Coenzyme A; enzyme: 1-Acyl-sn-glycerol-3-phosphate acyltransferase epsilon
4. Cytidine triphosphate + PA(i-12:0/i-15:0) => Pyrophosphate + CDP-DG(i-12:0/i-15:0); enzyme: Phosphatidate cytidylyltransferase 2
5. CDP-DG(i-12:0/i-15:0) + Glycerol 3-phosphate => PGP(i-12:0/i-15:0) + Cytidine monophosphate; enzyme: CDP-diacylglycerol--glycerol-3-phosphate 3-phosphatidyltransferase, mitochondrial